AGORA2 Bacillus mycoides VD078: Biotin metabolism
Organism: Bacillus mycoides VD078
20 reactions and 17 genes.

1. 8-amino-7-oxononanoate synthase, EC 2.3.1.47
   L-alanine + H+ + Pimeloyl-CoA <=> 8-Amino-7-oxononanoate + CO2 + CoA  (cytosol)
   MetaNetX MNXR733

2. adenosylmethionine-8-amino-7-oxononanoate transaminase, EC 2.6.1.62
   8-Amino-7-oxononanoate + S-Adenosyl-L-methionine <=> S-Adenosyl-4-methylthio-2-oxobutanoate + 7,8-Diaminononanoate  (cytosol)
   Genes: 1053227.3.1397.peg or 1053227.3.2070.peg or 1053227.3.3843.peg or 1053227.3.5926.peg
   MetaNetX MNXR700

3. dethiobiotin synthase, EC 6.3.3.3
   ATP + CO2 + 7,8-Diaminononanoate => ADP + Dethiobiotin + 3 H+ + phosphate  (cytosol)
   Genes: 1053227.3.1398.peg
   MetaNetX MNXR1455

4. Biotin synthase, EC 2.8.1.6
   S-Adenosyl-L-methionine + Dethiobiotin + Sulfur => Biotin + 5-Deoxyadenosine + H+ + L-methionine  (cytosol)
   Genes: 1053227.3.1402.peg
   MetaNetX MNXR81823

5. Biotin-amide amidohydrolase
   Biotin amide + H2O <=> Biotin + Ammonium  (cytosol)
   Genes: III_RS15745 or WP_002012655.1 or III_RS23985 or WP_002169222.1

6. Biotin-[Acetyl Coenzyme A-Carboxylase] Ligase, EC 6.2.1.11, 6.3.4.10, 6.3.4.11, 6.3.4.15, 6.3.4.9
   ATP + Biotin + H+ => Biotinyl-5-AMP + Diphosphate  (cytosol)
   Genes: WP_002017008.1 or WP_002168395.1
   Rhea 31118; KEGG R01074; MetaNetX MNXR96208

7. biotin-[acetyl-CoA-carboxylase] ligase, irreversible, EC 6.2.1.11, 6.3.4.9, 6.3.4.10, 6.3.4.11, 6.3.4.15
   Biotinyl-5-AMP + Diphosphate => ATP + Biotin + H+  (cytosol)
   Genes: WP_002168395.1 or WP_002017008.1
   MetaNetX MNXR934

8. Holocarboxylase Synthestase (Biotin Protein Ligase)
   Apocarboxylase (Lys residue) + Biotinyl-5-AMP => AMP + Holocarboxylase (biotin covalent bound to Lys residue of apoC) + H+  (cytosol)
   Genes: WP_002017008.1 or WP_002168395.1
   MetaNetX MNXR96332

9. biotin-carboxyl-carrier-protein:carbon-dioxide ligase (ADP-forming)
   Holocarboxylase (biotin covalent bound to Lys residue of apoC) + ATP + Bicarbonate => ADP + Carboxybiotin-carboxyl-carrier protein + H+ + phosphate  (cytosol)
   Genes: (III_RS18885 and III_RS06585 and unknown gene and III_RS06580) or WP_002140188.1

10. Biotinidase (Biotin), EC 3.5.1.12
   Biocytin + H2O => Biotin + L-lysine  (cytosol)
   Genes: III_RS15745 or WP_002012655.1 or III_RS23985 or WP_002169222.1
   MetaNetX MNXR96331

11. Malonyl-CoA methyltransferase BioC, EC 2.1.1.197
   S-Adenosyl-L-methionine + Malonyl-CoA => S-Adenosyl-L-homocysteine + Malonyl-CoA methyl ester  (cytosol)

12. Malonyl-CoA condensation catalyzed by FabH
   H+ + Malonyl-[acyl-carrier protein] + Malonyl-CoA methyl ester => 3-ketoglutaryl-ACP methyl ester + CO2 + CoA  (cytosol)

13. 3-ketoacyl-ACP-reductase (FabG)
   3-ketoglutaryl-ACP methyl ester + H+ + NADPH => 3-hydroxyglutaryl-ACP methyl ester + NADP+  (cytosol)

14. 3-hydroxyacyl-ACP-dehydratase (FabZ)
   3-hydroxyglutaryl-ACP methyl ester => Enoylglutaryl-ACP methyl ester + H2O  (cytosol)

15. Enoyl-ACP-reductase (FabI)
   Enoylglutaryl-ACP methyl ester + H+ + NADPH => Glutaryl-ACP methyl ester + NADP+  (cytosol)

16. Glutaryl-ACP condensation catalyzed by FabB or FabF
   Glutaryl-ACP methyl ester + H+ + Malonyl-[acyl-carrier protein] => 3-ketopimeloyl-ACP methyl ester + acyl carrier protein + CO2  (cytosol)

17. 3-ketoacyl-ACP-reductase (FabG)
   3-ketopimeloyl-ACP methyl ester + H+ + NADPH => 3-hydroxypimeloyl-ACP methyl ester + NADP+  (cytosol)

18. 3-hydroxyacyl-ACP-dehydratase (FabZ)
   3-hydroxypimeloyl-ACP methyl ester => Enoylpimeloyl-ACP methyl ester + H2O  (cytosol)

19. Enoyl-ACP-reductase (FabI)
   Enoylpimeloyl-ACP methyl ester + H+ + NADPH => NADP+ + Pimeloyl-ACP methyl ester  (cytosol)

20. Cleavage of ester from pimeloyl-ACP methyl ester (BioH), EC 3.1.1.85
   H2O + Pimeloyl-ACP methyl ester => H+ + methanol + Pimeloyl-ACP  (cytosol)
   Genes: 1053227.3.1400_4.peg

Genes: 1053227.3.1397.peg, 1053227.3.2070.peg, 1053227.3.3843.peg, 1053227.3.5926.peg, III_RS15745, WP_002012655.1, III_RS23985, WP_002169222.1, WP_002017008.1, WP_002168395.1, III_RS18885, III_RS06585, III_RS06580, WP_002140188.1, 1053227.3.1402.peg, 1053227.3.1398.peg, 1053227.3.1400_4.peg